One subsystem of Path2Models BMID000000141051, a genome-scale metabolic model of Burkholderia cenocepacia (strain MC0-3): 18 reactions and 28 genes.
The model assigns no subsystems; reactions are grouped by the KEGG pathway of their KEGG reaction, so a group may be only a fragment of its pathway. Arrows are two-way because the pipeline did not curate directions.

reaction | equation | compartment | EC | gene rule | PMID
D-glycero-beta-D-manno-heptose-7-phosphate aldose-ketose-isomerase | sedoheptulose 7-phosphate(2-) <=> D-glycero-beta-D-manno-heptose 7-phosphate | intracellular | 5.3.1.28 | Bcenmc03_0272 | -
D-glycero-beta-D-manno-heptose 1,7-bisphosphate 7-phosphohydrolase | D-glycero-beta-D-manno-heptose 1,7-bisphosphate + H2O <=> D-glycero-beta-D-manno-heptose 1-phosphate + phosphate | intracellular | 3.1.3.82 | Bcenmc03_2730 or MetaCyc_GHD9_2803_MONOMER | -
ATP:D-glycero-beta-D-manno-heptose 1-phosphate adenylyltransferase | H(+) + D-glycero-beta-D-manno-heptose 1-phosphate + ATP <=> diphosphate(3-) + ADP-D-glycero-D-manno-heptose(2-) | intracellular | 2.7.7.70 | MetaCyc_GHD9_1043_MONOMER | -
ADP-D-glycero-D-manno-heptose 6-epimerase | ADP-D-glycero-D-manno-heptose(2-) <=> ADP-L-glycero-beta-D-manno-heptose | intracellular | 5.1.3.20 | Bcenmc03_1012 or MetaCyc_GHD9_1044_MONOMER | -
CTP:3-deoxy-D-manno-octulosonate cytidylyltransferase | H(+) + diphosphate(3-) + CMP-3-deoxy-D-manno-octulosonate <=> CTP(3-) + 3-deoxy-D-manno-octulosonate | intracellular | 2.7.7.38 | Bcenmc03_2571 or MetaCyc_GHD9_2643_MONOMER | -
3-Deoxy-D-manno-octulosonate-8-phosphate 8-phosphohydrolase | phosphate + 3-deoxy-D-manno-octulosonate <=> 8-phosphonato-3-deoxy-D-manno-oct-2-ulosonate(3-) + H2O | intracellular | 3.1.3.45 | Bcenmc03_2798 or MetaCyc_GHD9_2871_MONOMER | -
phosphoenolpyruvate:D-arabinose-5-phosphate C-(1-carboxyvinyl)transferase (phosphate-hydrolysing, 2-carboxy-2-oxoethyl-forming) | D-arabinose 5-phosphate + H2O + phosphoenolpyruvate <=> 8-phosphonato-3-deoxy-D-manno-oct-2-ulosonate(3-) + phosphate | intracellular | 2.5.1.55, 4.1.2.16 | Bcenmc03_2126 or MetaCyc_GHD9_2185_MONOMER | -
R05146 | (KDO)2-(lauroyl)-lipid IVA + holo-[acyl-carrier protein] <=> a dodecanoyl-[acp] + (KDO)2-lipid IVA | intracellular | 2.3.1.- | Bcenmc03_3100 or MetaCyc_GHD9_3174_MONOMER | -
CMP-3-deoxy-D-manno-oct-2-ulosonate:(KDO)-lipid IVA 3-deoxy-D-manno-oct-2-ulosonate transferase | H(+) + CMP + (KDO)2-lipid IVA <=> (KDO)-lipid IVA + CMP-3-deoxy-D-manno-octulosonate | intracellular | 2.4.99.13 | Bcenmc03_0866 or MetaCyc_GHD9_890_MONOMER | -
CMP-3-deoxy-D-manno-oct-2-ulosonate:lipid IVA 3-deoxy-D-manno-oct-2-ulosonate transferase | H(+) + (KDO)-lipid IVA + CMP <=> lipid IVA(4-) + CMP-3-deoxy-D-manno-octulosonate | intracellular | 2.4.99.12 | Bcenmc03_0866 or MetaCyc_GHD9_890_MONOMER | -
ATP:2,3,2',3'-tetrakis(3-hydroxytetradecanoyl)-D-glucosaminyl-beta-D-1,6-glucosaminyl-alpha-phosphate 4-O'-phosphotransferase | H(+) + lipid IVA(4-) + ADP <=> lipid A disaccharide + ATP | intracellular | 2.7.1.130 | Bcenmc03_2569 or MetaCyc_GHD9_2641_MONOMER | -
UDP-2,3-bis(3-hydroxytetradecanoyl)glucosamine:2,3-bis-(3-hydroxytetradecanoyl)-alpha-D-glucosaminyl-1-phosphate 2,3-bis(3-hydroxytetradecanoyl)-glucosaminyltransferase | H(+) + lipid A disaccharide + UDP <=> UDP-2,3-bis(3-hydroxytetradecanoyl)-D-glucosamine(2-) + lipid X(2-) | intracellular | 2.4.1.182 | Bcenmc03_2026 or MetaCyc_GHD9_2077_MONOMER | -
UDP-2,3-bis[(3R)-3-hydroxymyristoyl]-alpha-D-glucosamine 2,3-bis[(3R)-3-hydroxymyristoyl]-beta-D-glucosaminyl 1-phosphate phosphohydrolase | 2 H(+) + lipid X(2-) + UMP(2-) <=> UDP-2,3-bis(3-hydroxytetradecanoyl)-D-glucosamine(2-) + H2O | intracellular | 3.6.1.54 | Bcenmc03_2101 or MetaCyc_GHD9_2160_MONOMER | -
(3R)-3-hydroxymyristoyl-[acyl-carrier protein]:UDP-3-O-[(3R)-3-hydroxymyristoyl]-alpha-D-glucosamine N-acetyltransferase | UDP-2,3-bis(3-hydroxytetradecanoyl)-D-glucosamine(2-) + holo-[acyl-carrier protein] <=> (3R)-3-Hydroxytetradecanoyl-[acyl-carrier protein] + UDP-3-O-[(3R)-3-hydroxytetradecanoyl]-D-glucosamine(1-) | intracellular | 2.3.1.191 | Bcenmc03_2029 | -
(R)-3-Hydroxytetradecanoly-[acyl-carrier-protein]:UDP-N-acetyl-glucosamine 3-O-(3-hydroxytetradecanoyl)transferase | UDP-3-O-[(3R)-3-hydroxytetradecanoyl]-N-acetyl-alpha-D-glucosamine + holo-[acyl-carrier protein] <=> (3R)-3-Hydroxytetradecanoyl-[acyl-carrier protein] + UDP-N-acetyl-alpha-D-glucosamine(2-) | intracellular | 2.3.1.129 | Bcenmc03_2027 | -
UDP-3-O-[(3R)-3-hydroxymyristoyl]-N-acetylglucosamine amidohydrolase | H2O + UDP-3-O-[(3R)-3-hydroxytetradecanoyl]-N-acetyl-alpha-D-glucosamine <=> UDP-3-O-[(3R)-3-hydroxytetradecanoyl]-D-glucosamine(1-) + acetate | intracellular | 3.5.1.108 | Bcenmc03_0537 or Bcenmc03_0752 or MetaCyc_GHD9_558_MONOMER or MetaCyc_GHD9_775_MONOMER | -
D-glycero-alpha-D-manno-heptose 1,7-bisphosphate 7-phosphohydrolase | H2O + D-glycero-alpha-D-manno-heptose 1,7-bisphosphate <=> D-glycero-alpha-D-manno-heptose 1-phosphate + phosphate | intracellular | 3.1.3.83 | Bcenmc03_2730 | -
D-glycero-alpha-D-manno-heptose 7-phosphate aldose-ketose-isomerase | sedoheptulose 7-phosphate(2-) <=> D-glycero-alpha-D-manno-heptose 7-phosphate | intracellular | 5.3.1.28 | Bcenmc03_0272 | -

Subsystem: Lipopolysaccharide biosynthesis